L-Lactaldehyde Degradation (Aerobic) (SMP0360214)

Organism: Escherichia coli O157:H7 str. TW14359
Category: Metabolite Pathway / Metabolic
Propagated by homology from SMP0002085

Description:
(S)-lactaldehyde is derived from degradation of L-fucose and rhamnose. (S)-lactaldehyde is converted to lactic acid by lactaldehyde dehydrogenase with NAD as cofactor. L-lactate dehydrogenase dehydrogenates lactic acid to pyruvic acid for the pathway of glycolysis and pyruvate dehydrogenase.

References:
PMID 1917845, PMID 9097039, PMID 9278503, PMID 8407843, PMID 8041620